One subsystem of AGORA2 Mycobacterium abscessus 5S 0421, a genome-scale metabolic model of Mycobacterium abscessus 5S 0421, version 2.01: 4 reactions and 2 genes.
Reactions are grouped by the subsystem they have in other AGORA2 strains.

reaction | equation | compartment | EC | gene rule | PMID
Myo-inositol-1-phosphate isomerase | 1D-myo-inositol 1-phosphate(2-) <-> D-Glucose 6-phosphate | cytoplasm | 5.5.1.4 | HK04_RS04130 | -
Myo-Inositol 1-Phosphatase | H2O + 1D-myo-inositol 1-phosphate(2-) -> myo-inositol + phosphate | cytoplasm | 3.1.3.25 | HK04_RS13545 | -
Myo-Inositol 3-Phosphatase | H2O + 1D-myo-inositol 3-phosphate(2-) -> myo-inositol + phosphate | cytoplasm | 3.1.3.25 | HK04_RS13545 | -
Myo-Inositol 4-Phosphatase | H2O + 1D-myo-inositol 4-phosphate(2-) -> myo-inositol + phosphate | cytoplasm | 3.1.3.25 | HK04_RS13545 | -

Genes: HK04_RS04130, HK04_RS13545

Subsystem: Inositol phosphate metabolism